Glutamate metabolism in Comamonas testosteroni TK102
Subsystem of EMBL GEMs Comamonas testosteroni TK102, a genome-scale metabolic model of Comamonas testosteroni TK102. It holds 6 reactions and 7 genes.
The model file names no subsystems; reactions are grouped by the subsystem or pathway that their identifiers have in BiGG, VMH, KEGG or MetaCyc, so a group may be only a fragment of its pathway.

- L-Glutamine + H2O -> L-Glutamate + Ammonium in the periplasm. Glutaminase (EC 6.3.5.5), encoded by WP_080731546.1.
- ATP + L-Glutamate + Ammonium -> ADP + L-Glutamine + H+ + Phosphate in the cytosol. Glutamine synthetase (EC 6.3.1.2), encoded by WP_003053345.1.
- L-Glutamine + H2O -> L-Glutamate + Ammonium in the cytosol. Glutaminase (EC 6.3.5.5), encoded by WP_003059251.1.
- L-Glutamate + H2O + NAD+ -> 2-Oxoglutarate + H+ + NADH + Ammonium in the cytosol. Glutamate dehydrogenase  NAD (EC 1.4.1.4), encoded by WP_003059791.1 or WP_043371125.1.
- L-Glutamate + H2O + NADP+ <-> 2-Oxoglutarate + H+ + NADPH + Ammonium in the cytosol. Glutamate dehydrogenase (NADP) (EC 1.4.1.4), encoded by WP_003059791.1 or WP_043371125.1.
- 2-Oxoglutarate + L-Glutamine + H+ + NADPH -> 2 L-Glutamate + NADP+ in the cytosol. Glutamate synthase (NADPH) (EC 1.4.1.13), encoded by WP_003058685.1 and WP_043370887.1.